AGORA2 Leuconostoc mesenteroides subsp mesenteroides J18: Squalene and cholesterol synthesis
Organism: Leuconostoc mesenteroides subsp mesenteroides J18
7 reactions and 17 genes.
Reactions are grouped by the subsystem they have in other AGORA2 strains.

- Farnesyl diphosphate ⇌ alpha-Farnesene + Diphosphate in the cytoplasm. (2E,6E)-farnesyl-diphosphate diphosphate-lyase(alpha-farnesene-forming), encoded by MI1_RS05275 or WP_011679899.1.
- 2 H+ + Hydroxymethylglutaryl-CoA + 2 NADH → CoA + (R)-mevalonate + 2 NAD+ in the cytoplasm. Hydroxymethylglutaryl CoA reductase (ir) (EC 1.1.1.88), encoded by MI1_RS01590. MetaNetX MNXR14942.
- ATP + (R)-mevalonate → (R)-5-phosphonatomevalonate(3-) + ADP + H+ in the cytoplasm. Mevalonate Kinase (ATP) Cytosol, encoded by WP_014324907.1 or MI1_RS06225 or MI1_RS09780 [WP_006845380.1] or WP_010292015.1 or MI1_RS10385 or MI1_RS01365. MetaNetX MNXR3507.
- (R)-5-phosphonatomevalonate(3-) + ATP → (R)-5-Diphosphomevalonate + ADP in the cytoplasm. Phosphomevalonate Kinase, Cytosol, encoded by MI1_RS06235 or WP_014324909.1. MetaNetX MNXR69766.
- (R)-5-Diphosphomevalonate + ATP → ADP + CO2 + Isopentenyl diphosphate + phosphate in the cytoplasm. Diphosphomevalonate Decarboxylase, Cytosol, encoded by MI1_RS06230 or WP_014324908.1 or WP_014324182.1. MetaNetX MNXR68753.
- Isopentenyl diphosphate ⇌ Dimethylallyl diphosphate in the cytoplasm. Isopentenyl-Diphosphate D-Isomerase (EC 5.3.3.2), encoded by MI1_RS06240. Rhea 23287; KEGG R01123; MetaNetX MNXR100796.
- CoA + H+ + Hydroxymethylglutaryl-CoA ⇌ Acetoacetyl-CoA + Acetyl-CoA + H2O in the cytoplasm. Hydroxymethylglutaryl CoA synthase (EC 2.3.3.10), encoded by MI1_RS05370 or WP_014324803.1. MetaNetX MNXR100660.